SRR9220011.asm1 (Gibbons-Lab/2021_microbiome_course_data): ATP-driven transport
Organism: an organism or community that the file does not name
13 reactions and 17 genes.
The model file names no subsystems; reactions are grouped by the subsystem or pathway that their identifiers have in BiGG, VMH, KEGG or MetaCyc, so a group may be only a fragment of its pathway.

reaction | equation | compartment | EC | gene rule | PMID
ARGabc: L-arginine transport via ABC system | L-Arginine [extracellular space] + ATP [cytosol] + H2O [cytosol] -> ADP [cytosol] + L-Arginine [cytosol] + H+ [cytosol] + Phosphate [cytosol] | several | 3.6.3.21 | k141_217_176 or k141_235_85 or k141_235_86 or k141_9_73 or (k141_9_72 and k141_9_73) or (k141_235_86 and k141_9_71 and k141_9_73) | -
ASNabc: L-asparagine transport via ABC system | L-Asparagine [extracellular space] + ATP [cytosol] + H2O [cytosol] -> ADP [cytosol] + L-Asparagine [cytosol] + H+ [cytosol] + Phosphate [cytosol] | several | - | k141_217_176 or k141_235_85 or k141_235_86 or k141_9_73 | -
GLYabc: Glycine transport via ABC system | ATP [cytosol] + Glycine [extracellular space] + H2O [cytosol] -> ADP [cytosol] + Glycine [cytosol] + H+ [cytosol] + Phosphate [cytosol] | several | - | k141_217_176 or k141_235_85 or k141_235_86 or k141_9_73 | -
LYSabc: L-lysine transport via ABC system | ATP [cytosol] + H2O [cytosol] + L-Lysine [extracellular space] -> ADP [cytosol] + H+ [cytosol] + L-Lysine [cytosol] + Phosphate [cytosol] | several | 3.6.3.21 | k141_217_176 or k141_235_85 or k141_235_86 or k141_9_73 | -
NAabc | ATP [cytosol] + H2O [cytosol] + Sodium [extracellular space] -> ADP [cytosol] + H+ [cytosol] + Sodium [cytosol] + Phosphate [cytosol] | several | - | k141_9_87 | -
NO3abc | ATP [cytosol] + H2O [cytosol] + Nitrate [extracellular space] -> ADP [cytosol] + H+ [cytosol] + Nitrate [cytosol] + Phosphate [cytosol] | several | - | k141_217_176 or k141_245_21 | -
PHEabc | ATP [cytosol] + H2O [cytosol] + L-Phenylalanine [extracellular space] -> ADP [cytosol] + H+ [cytosol] + L-Phenylalanine [cytosol] + Phosphate [cytosol] | several | - | k141_217_176 or k141_235_85 or k141_235_86 or k141_9_73 | -
PPATabc | ATP [cytosol] + H2O [cytosol] + Phosphonate [extracellular space] -> ADP [cytosol] + H+ [cytosol] + Phosphate [cytosol] + Phosphonate [cytosol] | several | - | k141_43_103 or k141_43_104 | -
RAFFabc: Raffinose transport via ABC system (import) | ATP [cytosol] + H2O [cytosol] + Raffinose [extracellular space] -> ADP [cytosol] + H+ [cytosol] + Phosphate [cytosol] + Raffinose [cytosol] | several | - | k141_231_10 and k141_231_8 and k141_231_9 | -
SERabc: L-serine transport via ABC system | ATP [cytosol] + H2O [cytosol] + L-Serine [extracellular space] -> ADP [cytosol] + H+ [cytosol] + Phosphate [cytosol] + L-Serine [cytosol] | several | - | k141_217_176 or k141_235_85 or k141_235_86 or k141_9_73 | -
THRabc: L-threonine transport via ABC system | ATP [cytosol] + H2O [cytosol] + L-Threonine [extracellular space] -> ADP [cytosol] + H+ [cytosol] + Phosphate [cytosol] + L-Threonine [cytosol] | several | - | k141_217_176 or k141_235_85 or k141_235_86 or k141_9_73 or (k141_173_113 and k141_173_114 and k141_173_115 and k141_173_116) | -
TRPabc | ATP [cytosol] + H2O [cytosol] + L-Tryptophan [extracellular space] -> ADP [cytosol] + H+ [cytosol] + Phosphate [cytosol] + L-Tryptophan [cytosol] | several | - | k141_217_176 or k141_235_85 or k141_235_86 or k141_9_73 | -
TYRabc | ATP [cytosol] + H2O [cytosol] + L-Tyrosine [extracellular space] -> ADP [cytosol] + H+ [cytosol] + Phosphate [cytosol] + L-Tyrosine [cytosol] | several | - | k141_217_176 or k141_235_85 or k141_235_86 or k141_9_73 | -

Genes: k141_217_176, k141_235_85, k141_235_86, k141_9_73, k141_9_72, k141_9_71, k141_9_87, k141_245_21, k141_43_103, k141_43_104, k141_231_10, k141_231_8, k141_231_9, k141_173_113, k141_173_114, k141_173_115, k141_173_116